Phenylobacterium-zucineum (paromita98/RECONSTRUCTION-OF-GENOME-SCALE-METABOLIC-MODEL): lipid IVA biosynthesis (2,3-diamino-2,3-dideoxy-D-glucopyranose-containing)
Organism: Phenylobacterium zucineum
5 reactions and 3 genes.

- H2O + UDP-3-O-(beta-hydroxymyristoyl)-N-acetylglucosamine <=> Acetate + UDP-3-O-(beta-hydroxymyristoyl)-D-glucosamine in the cytosol. UDP-3-O-[(3R)-3-hydroxymyristoyl]-N-acetylglucosamine amidohydrolase (EC 3.5.1.108), encoded by NC_011144_1_2622066_2621197. KEGG R04587; MetaNetX MNXR105110.
- UDP-3-O-(beta-hydroxymyristoyl)-D-glucosamine + HMA => H+ + UDP-2,3-bis(3-hydroxytetradecanoyl)glucosamine + ACP in the cytosol. (3R)-3-hydroxymyristoyl-[acyl-carrier protein]:UDP-3-O-[(3R)-3-hydroxymyristoyl]-alpha-D-glucosamine N-acetyltransferase (EC 2.3.1.191), encoded by NC_011144_1_1980976_1979981. KEGG R04550; MetaNetX MNXR105007.
- H2O + UDP-2,3-bis(3-hydroxytetradecanoyl)glucosamine => 2 H+ + UMP + Lipid X in the cytosol. UDP-2,3-bis[(3R)-3-hydroxymyristoyl]-alpha-D-glucosamine 2,3-bis[(3R)-3-hydroxymyristoyl]-beta-D-glucosaminyl 1-phosphate phosphohydrolase (EC 3.6.1.54), encoded by NC_011144_1_1978683_1977847. KEGG R04549; MetaNetX MNXR105170.
- UDP-2,3-bis(3-hydroxytetradecanoyl)glucosamine + Lipid X <=> UDP + Lipid A disaccharide in the cytosol. UDP-2,3-bis(3-hydroxytetradecanoyl)glucosamine:2,3-bis-(3-hydroxytetradecanoyl)-alpha-D-glucosaminyl-1-phosphate 2,3-bis(3-hydroxytetradecanoyl)-glucosaminyltransferase (EC 2.4.1.182), no gene assigned. KEGG R04606; MetaNetX MNXR101119.
- ATP + Lipid A disaccharide => H+ + ADP + Lipid IV(A) in the cytosol. ATP:2,3,2',3'-tetrakis(3-hydroxytetradecanoyl)-D-glucosaminyl-beta-D-1,6-glucosaminyl-alpha-phosphate 4-O'-phosphotransferase (EC 2.7.1.130), no gene assigned. KEGG R04657; MetaNetX MNXR104762.

Genes: NC_011144_1_1978683_1977847, NC_011144_1_2622066_2621197, NC_011144_1_1980976_1979981